Glutathione metabolism in Lacticaseibacillus casei LcY
Subsystem of Lactobacillus casei LcY (Tjmoutinho/Lactobacillus), a genome-scale metabolic model of Lacticaseibacillus casei LcY. It holds 5 reactions and 6 genes.
The model file names no subsystems; reactions are grouped by the subsystem or pathway that their identifiers have in BiGG, VMH, KEGG or MetaCyc, so a group may be only a fragment of its pathway.

reaction | equation | compartment | EC | gene rule | PMID
rxn00650_c: L-cysteinylglycine dipeptidase | H2O + Cys-Gly <-> Glycine + L-Cysteine | cytosol | 3.4.11.1, 3.4.11.2, 3.4.11.23 | 1321951_._5_._peg_._1242 or (1321951_._5_._peg_._1806 or 1321951_._5_._peg_._307) | -
rxn00646_c: L-Glutamate:L-cysteine gamma-ligase (ADP-forming) | ATP + L-Glutamate + L-Cysteine -> ADP + Phosphate + H+ + gamma-Glutamylcysteine | cytosol | 6.3.2.2 | 1321951_._5_._peg_._1354 | -
rxn00350_c: glutathione gamma-glutamylaminopeptidase | L-Glutamate + Cys-Gly -> H2O + GSH | cytosol | 2.3.2.2, 3.4.19.13 | - | -
rxn00205_c: Glutathione:hydrogen-peroxide oxidoreductase | H2O2 + 2 GSH -> 2 H2O + Oxidized glutathione | cytosol | 1.11.1.9 | 1321951_._5_._peg_._988 or 1321951_._5_._peg_._988 | -
rxn06060_c: Thiosulfate:thiol sulfurtransferase | 2 GSH + H2S2O3 <-> H+ + Sulfite + Oxidized glutathione + H2S | cytosol | 2.8.1.3 | 1321951_._5_._peg_._1456 | -